Terpenoid backbone biosynthesis in Kallipyga massiliensis ph2
Subsystem of AGORA 1.03 Kallipyga massiliensis ph2, a genome-scale metabolic model of Kallipyga massiliensis ph2. It holds 10 reactions and 5 genes.

1. 1-deoxy-D-xylulose 5-phosphate synthase, EC 2.2.1.7
   Glyceraldehyde 3-phosphate + H+ + pyruvate → CO2 + 1-deoxy-D-xylulose 5-phosphate  (cytosol)

2. 1-deoxy-D-xylulose reductoisomerase, EC 1.1.1.267
   1-deoxy-D-xylulose 5-phosphate + H+ + NADPH → 2-C-methyl-D-erythritol 4-phosphate + NADP+  (cytosol)

3. 2-C-methyl-D-erythritol 4-phosphate cytidylyltransferase, EC 2.7.7.60
   2-C-methyl-D-erythritol 4-phosphate + CTP + H+ → 4-(cytidine 5-diphospho)-2-C-methyl-D-erythritol + Diphosphate  (cytosol)
   Genes: g.206992.CDS.1380

4. 4-(cytidine 5-diphospho)-2-C-methyl-D-erythritol kinase, EC 2.7.1.148
   4-(cytidine 5-diphospho)-2-C-methyl-D-erythritol + ATP → 2-phospho-4-(cytidine 5-diphospho)-2-C-methyl-D-erythritol + ADP + H+  (cytosol)
   Genes: g.206992.CDS.355

5. 2-C-methyl-D-erythritol 2,4-cyclodiphosphate synthase, EC 4.6.1.12
   2-phospho-4-(cytidine 5-diphospho)-2-C-methyl-D-erythritol → 2-C-methyl-D-erythritol 2,4-cyclodiphosphate + CMP  (cytosol)
   Genes: g.206992.CDS.1439

6. 2C-methyl-D-erythritol 2,4 cyclodiphosphate dehydratase
   2-C-methyl-D-erythritol 2,4-cyclodiphosphate + NADH → 1-hydroxy-2-methyl-2-(E)-butenyl 4-diphosphate + H2O + NAD+  (cytosol)
   Genes: g.206992.CDS.1450

7. 1-hydroxy-2-methyl-2-(E)-butenyl 4-diphosphate reductase (dmpp), EC 1.17.1.2
   1-hydroxy-2-methyl-2-(E)-butenyl 4-diphosphate + H+ + NADH → Dimethylallyl diphosphate + H2O + NAD+  (cytosol)

8. geranylgeranyltranstransferase, EC 2.5.1.81
   2-trans,6-trans,10-trans-geranylgeranyl diphosphate(3-) + Isopentenyl diphosphate → all-trans-Pentaprenyl diphosphate + Diphosphate  (cytosol)
   Genes: g.206992.CDS.910

9. trans-pentaprenyltranstransferase, EC 2.5.1.-
   Isopentenyl diphosphate + all-trans-Pentaprenyl diphosphate → all-trans-Hexaprenyl diphosphate + Diphosphate  (cytosol)
   Genes: g.206992.CDS.910

10. trans-hexaprenyltranstransferase, EC 2.5.1.-
   all-trans-Hexaprenyl diphosphate + Isopentenyl diphosphate → all-trans-Heptaprenyl diphosphate + Diphosphate  (cytosol)
   Genes: g.206992.CDS.910 and unknown gene